AGORA2 Butyricimonas virosa ERR2221144: Pyrimidine synthesis
Organism: Butyricimonas virosa ERR2221144
12 reactions and 16 genes.

- 2 ATP + L-glutamine + H2O + Bicarbonate -> 2 ADP + Carbamoyl phosphate + L-glutamate + 2 H+ + phosphate in the cytosol. Carbamoyl-Phosphate Synthase (Glutamine-Hydrolysing) (EC 6.3.5.5), encoded by ERR2221144.contigs.RAST.CDS.1354 and ERR2221144.contigs.RAST.CDS.1353. Rhea 18636; KEGG R00575; MetaNetX MNXR96485.
- L-aspartate + Carbamoyl phosphate -> N-Carbamoyl-L-aspartate + H+ + phosphate in the cytosol. aspartate carbamoyltransferase (EC 2.1.3.2), encoded by ERR2221144.contigs.RAST.CDS.881 or ERR2221144.contigs.RAST.CDS.882. Rhea 20016; KEGG R01397; MetaNetX MNXR96080.
- (S)-dihydroorotate + H2O <-> N-Carbamoyl-L-aspartate + H+ in the cytosol. Dihydroorotase (EC 3.5.2.3), encoded by ERR2221144.contigs.RAST.CDS.315. Rhea 24299; KEGG R01993; MetaNetX MNXR97428.
- ATP + L-glutamine + H2O + UTP -> ADP + CTP + L-glutamate + 2 H+ + phosphate in the cytosol. CTP Synthase (Glutamine) (EC 6.3.4.2), encoded by ERR2221144.contigs.RAST.CDS.810. Rhea 26429; KEGG R00573; MetaNetX MNXR96945.
- (S)-dihydroorotate + Ubiquinone-8 -> Orotate + Ubiquinol-8 in the cytosol. dihydoorotic acid dehydrogenase (quinone8) (EC 1.3.5.2), encoded by ERR2221144.contigs.RAST.CDS.1758 and ERR2221144.contigs.RAST.CDS.1757. MetaNetX MNXR68704.
- Orotate + 5-Phospho-alpha-D-ribose 1-diphosphate -> Orotidine 5-phosphate + Diphosphate in the cytosol. Orotidine-5-phosphate pyrophosphate phosphoribosyltransferase (EC 2.4.2.10), encoded by ERR2221144.contigs.RAST.CDS.428. MetaNetX MNXR69599.
- H+ + Orotidine 5-phosphate -> CO2 + UMP in the cytosol. Orotidine-5-Phosphate Decarboxylase (EC 4.1.1.23), encoded by ERR2221144.contigs.RAST.CDS.487. Rhea 11599; KEGG R00965; MetaNetX MNXR102190.
- (S)-dihydroorotate + Menaquinone 8 -> Menaquinol 8 + Orotate in the cytosol. dihydroorotic acid (menaquinone-8) (EC 1.3.5.2), encoded by ERR2221144.contigs.RAST.CDS.1757 and ERR2221144.contigs.RAST.CDS.1758. MetaNetX MNXR26702.
- ATP + Uridine -> ADP + H+ + UMP in the cytosol. Uridine Kinase (ATP:Uridine) (EC 2.7.1.213, 2.7.1.48), encoded by ERR2221144.contigs.RAST.CDS.1412. KEGG R00964; MetaNetX MNXR105162.
- GTP + Uridine -> GDP + H+ + UMP in the cytosol. uridine kinase (GTP:Uridine) (EC 2.7.1.48), encoded by ERR2221144.contigs.RAST.CDS.1412. KEGG R00968; MetaNetX MNXR105163.
- ITP(3-) + Uridine -> H+ + IDP(3-) + UMP in the cytosol. uridine kinase (ITP:Uridine) (EC 2.7.1.48), encoded by ERR2221144.contigs.RAST.CDS.1412. KEGG R00970; MetaNetX MNXR105164.
- alpha-D-Ribose 5-phosphate + uracil <-> H2O + Pseudouridine 5-phosphate in the cytosol. yUMP synthetase (EC 4.2.1.70), encoded by (ERR2221144.contigs.RAST.CDS.2904 and ERR2221144.contigs.RAST.CDS.3669) or (unknown gene and ERR2221144.contigs.RAST.CDS.711 and unknown genes and (ERR2221144.contigs.RAST.CDS.3263 or ERR2221144.contigs.RAST.CDS.2079)). MetaNetX MNXR70083.